Phenylpropanoid biosynthesis in Desulfococcus oleovorans (strain DSM 6200 / Hxd3)
Subsystem of Path2Models BMID000000141796, a genome-scale metabolic model of Desulfococcus oleovorans (strain DSM 6200 / Hxd3). It holds 3 reactions and 1 gene.
The model assigns no subsystems; reactions are grouped by the KEGG pathway of their KEGG reaction, so a group may be only a fragment of its pathway. Arrows are two-way because the pipeline did not curate directions.

reaction | equation | compartment | EC | gene rule | PMID
MNXR15520_i: Donor:hydrogen-peroxide oxidoreductase | 4-hydroxycinnamyl alcohol <-> p-hydroxyphenyl lignin | intracellular | 1.11.1.21, 1.11.1.7 | Dole_1646 | -
MNXR15083_i: Donor:hydrogen-peroxide oxidoreductase | coniferol <-> guaiacyl lignin | intracellular | 1.11.1.21, 1.11.1.7 | Dole_1646 | -
MNXR35951_i: Donor:hydrogen-peroxide oxidoreductase | sinapyl alcohol <-> syringal lignin | intracellular | 1.11.1.21, 1.11.1.7 | Dole_1646 | -